One subsystem of AGORA2 Helicobacter pylori GAM115Ai, a genome-scale metabolic model of Helicobacter pylori GAM115Ai, version 2.01: 4 reactions and 3 genes.
Reactions are grouped by the subsystem they have in other AGORA2 strains.

1. Dimethylallyltranstransferase, EC 2.5.1.1
   Dimethylallyl diphosphate + Isopentenyl diphosphate => Geranyl diphosphate + Diphosphate  (cytoplasm)
   Genes: unknown gene and HMPREF1397_RS09140 and unknown genes

2. Geranyltranstransferase, EC 2.5.1.10
   Geranyl diphosphate + Isopentenyl diphosphate => Farnesyl diphosphate + Diphosphate  (cytoplasm)
   Genes: (unknown gene and HMPREF1397_RS09140 and unknown genes or HMPREF1397_RS09140

3. Farnesyltranstransferase (Trans, Trans, Cis-Geranylgeranyl Diphosphate-Generating), EC 2.5.1.-
   Farnesyl diphosphate + Isopentenyl diphosphate => Diphosphate + trans,trans,cis-Geranylgeranyl diphosphate  (cytoplasm)
   Genes: HMPREF1397_RS08110

4. Squalene epoxidase (nad[c])
   H+ + NADH + O2 + squalene => (S)-2,3-epoxysqualene + H2O + NAD+  (cytoplasm)
   Genes: WP_001931973.1

Subsystem: Cholesterol metabolism